Galactose metabolism in Salmonella enterica subsp enterica serovar Agona str 18 H 07
Subsystem of AGORA2 Salmonella enterica subsp enterica serovar Agona str 18 H 07, a genome-scale metabolic model of Salmonella enterica subsp enterica serovar Agona str 18 H 07, version 2.01. It holds 10 reactions and 21 genes.

1. 2-dehydro-3-deoxy-6-phosphogalactonate aldolase, EC 4.1.2.21
   2-Dehydro-3-deoxy-D-galactonate 6-phosphate <-> Glyceraldehyde 3-phosphate + Pyruvate  (cytosol)
   Genes: SA18_RS26855
   MetaNetX MNXR55208

2. galactose-6-phosphate isomerase, EC 5.3.1.26
   6-Phospho-D-galactose <-> D-Tagatose 6-phosphate  (cytosol)
   Genes: WP_000151705.1 or SA18_RS09210
   MetaNetX MNXR55526

3. Galactitol-1-phosphate dehydrogenase, EC 1.1.1.251
   Galactitol 1-phosphate + NAD+ <-> H+ + NADH + D-Tagatose 6-phosphate  (cytosol)
   Genes: (WP_000866539.1 or SA18_RS10770 or SA18_RS10780 or WP_000869376.1 or WP_000844173.1 or SA18_RS13195) or (SA18_RS13195 or WP_000844173.1 or WP_000869376.1 or WP_000866539.1 or SA18_RS10780 or SA18_RS10770)
   MetaNetX MNXR2713

4. Galactokinase, EC 2.7.1.6
   ATP + D-Galactose -> ADP + D-galactopyranose 1-phosphate + H+  (cytosol)
   Genes: WP_001049357.1 or SA18_RS27270
   MetaNetX MNXR32659

5. Galactose-1-Phosphate Uridylyltransferase, EC 2.7.7.10, 2.7.7.64
   D-galactopyranose 1-phosphate + H+ + UTP <-> Diphosphate + UDP-D-galactose(2-)  (cytosol)
   Genes: WP_000187473.1 or SA18_RS27265
   Rhea 14212; KEGG R00502; MetaNetX MNXR100014

6. UDPglucose 4-Epimerase, EC 5.1.3.2
   UDPglucose <-> UDP-D-galactose(2-)  (cytosol)
   Genes: SA18_RS27260 or WP_001265467.1 or SA18_RS17825
   KEGG R00291; MetaNetX MNXR105057

7. UDPglucose-Hexose-1-Phosphate Uridylyltransferase, EC 2.7.7.12
   D-galactopyranose 1-phosphate + UDPglucose <-> D-Glucose 1-phosphate + UDP-D-galactose(2-)  (cytosol)
   KEGG R00955; MetaNetX MNXR105090

8. UTP-Glucose-1-Phosphate Uridylyltransferase, EC 2.7.7.9
   D-Glucose 1-phosphate + H+ + UTP <-> Diphosphate + UDPglucose  (cytosol)
   Genes: SA18_RS17870 or WP_000981469.1 or SA18_RS15675 or WP_000729450.1
   MetaNetX MNXR69105

9. galactitol-1-phosphate:NAD+ oxidoreductase
   Galactitol 1-phosphate + NAD+ <-> L-Tagatose 6-phosphate + NADH  (cytosol)
   Genes: SA18_RS13195 or WP_000844173.1 or WP_000869376.1 or SA18_RS10780 or SA18_RS10770 or WP_000866539.1

10. 1,4-Lactone hydroxyacylhydrolase
   1,4-Lactone + H2O <-> 4-Hydroxyacid + H+  (cytosol)
   Genes: WP_000560527.1

Genes: SA18_RS26855, WP_000151705.1, SA18_RS09210, WP_001049357.1, SA18_RS27270, WP_000187473.1, SA18_RS27265, SA18_RS17870, WP_000981469.1, SA18_RS15675, WP_000729450.1, WP_000866539.1, SA18_RS10770, SA18_RS10780, WP_000869376.1, WP_000844173.1, SA18_RS13195, WP_000560527.1, SA18_RS27260, WP_001265467.1, SA18_RS17825